A KEGG organism pathway
Organism: Flavobacterium commune (Prokaryotes > Bacteria > Bacteroidota > Flavobacterium)
Projected from a reference pathway through KEGG orthologs, so not all of it need apply to this organism.

Reaction sequence 1:
Step 1: D-Ribulose 5-phosphate => D-Arabinose 5-phosphate. D-Arabinose 5-phosphate <=> D-Ribulose 5-phosphate (R01530, EC 5.3.1.13). Catalysed by arabinose-5-phosphate isomerase: BIW12_03005.
Step 2: D-Arabinose 5-phosphate => 3-Deoxy-D-manno-octulosonate 8-phosphate. 3-Deoxy-D-manno-octulosonate 8-phosphate + Orthophosphate <=> Phosphoenolpyruvate + D-Arabinose 5-phosphate + H2O (R03254, EC 2.5.1.55). Catalysed by 2-dehydro-3-deoxyphosphooctonate aldolase (KDO 8-P synthase): BIW12_13665.
Step 3: 3-Deoxy-D-manno-octulosonate 8-phosphate => 3-Deoxy-D-manno-octulosonate. 3-Deoxy-D-manno-octulosonate 8-phosphate + H2O <=> 3-Deoxy-D-manno-octulosonate + Orthophosphate (R03350, EC 3.1.3.45). Catalysed by 3-deoxy-D-manno-octulosonate 8-phosphate phosphatase (KDO 8-P phosphatase): BIW12_12570.
Step 4: 3-Deoxy-D-manno-octulosonate => CMP-3-deoxy-D-manno-octulosonate. CTP + 3-Deoxy-D-manno-octulosonate <=> Diphosphate + CMP-3-deoxy-D-manno-octulosonate (R03351, EC 2.7.7.38). Catalysed by 3-deoxy-manno-octulosonate cytidylyltransferase (CMP-KDO synthetase): BIW12_14195.

Reaction sequence 2:
Step 1: D-Glucose 1-phosphate => dTDP-glucose. dTTP + D-Glucose 1-phosphate <=> Diphosphate + dTDP-glucose (R02328, EC 2.7.7.24). Catalysed by glucose-1-phosphate thymidylyltransferase: BIW12_03240, BIW12_06345, BIW12_15865.
Step 2: dTDP-glucose => dTDP-4-oxo-6-deoxy-D-glucose. dTDP-glucose <=> dTDP-4-oxo-6-deoxy-D-glucose + H2O (R06513, EC 4.2.1.46). Catalysed by dTDP-glucose 4,6-dehydratase: BIW12_03245, BIW12_06480.
Step 3: dTDP-4-oxo-6-deoxy-D-glucose <=> dTDP-4-dehydro-beta-L-rhamnose (R06514, EC 5.1.3.13). Catalysed by dTDP-4-dehydrorhamnose 3,5-epimerase: BIW12_03255.
Step 4: dTDP-4-dehydro-beta-L-rhamnose => dTDP-L-rhamnose. dTDP-L-rhamnose + NADP+ <=> dTDP-4-dehydro-beta-L-rhamnose + NADPH + H+ (R02777, EC 1.1.1.133). Catalysed by dTDP-4-dehydrorhamnose reductase: BIW12_03250.

Reaction sequence 3:
Step 1: UDP-N-acetyl-alpha-D-glucosamine => UDP-N-acetyl-2-amino-2-deoxy-D-glucuronate. UDP-N-acetyl-alpha-D-glucosamine + 2 NAD+ + H2O <=> UDP-N-acetyl-2-amino-2-deoxy-D-glucuronate + 2 NADH + 2 H+ (R00421, EC 1.1.1.136). Catalysed by UDP-N-acetyl-D-glucosamine/UDP-N-acetyl-D-galactosamine dehydrogenase: BIW12_03395.
Step 2: UDP-N-acetyl-2-amino-2-deoxy-D-glucuronate <=> UDP-N-acetyl-D-galactosaminuronic acid (R08706, EC 5.1.3.45). Catalysed by UDP-N-acetylglucosamine/UDP-N-acetyl-alpha-D-glucosaminouronate 4-epimerase: BIW12_03410.
Step 3: From the substrate of step 1: UDP-N-acetyl-alpha-D-glucosamine <=> UDP-N-acetyl-D-galactosamine (R00418, EC 5.1.3.7). Catalysed by UDP-N-acetylglucosamine/UDP-N-acetyl-alpha-D-glucosaminouronate 4-epimerase: BIW12_03410.
Step 4: UDP-N-acetyl-D-galactosamine => UDP-N-acetyl-D-galactosaminuronic acid. UDP-N-acetyl-D-galactosamine + 2 NAD+ + H2O <=> UDP-N-acetyl-D-galactosaminuronic acid + 2 NADH + 2 H+ (R06894, EC 1.1.1.-). Catalysed by UDP-N-acetyl-D-glucosamine/UDP-N-acetyl-D-galactosamine dehydrogenase: BIW12_03395.

Reaction sequence 4:
Step 1: D-Fructose 6-phosphate <=> D-Mannose 6-phosphate. D-Mannose 6-phosphate <=> D-Fructose 6-phosphate (R00772, EC 5.3.1.8). Catalysed by mannose-6-phosphate isomerase: BIW12_00100, BIW12_02960.
Step 2: D-Mannose 6-phosphate <=> D-Mannose 1-phosphate (R01818, EC 5.4.2.8). Catalysed by phosphomannomutase: BIW12_13735, BIW12_15890.
Step 3: D-Mannose 1-phosphate => GDP-mannose. GTP + D-Mannose 1-phosphate <=> Diphosphate + GDP-mannose (R00885, EC 2.7.7.13). Catalysed by mannose-1-phosphate guanylyltransferase: BIW12_03390.

Reaction sequence 5:
Step 1: alpha-D-Galactose => alpha-D-Galactose 1-phosphate. ATP + alpha-D-Galactose <=> ADP + alpha-D-Galactose 1-phosphate (R01092, EC 2.7.1.6). Catalysed by galactokinase: BIW12_05325, BIW12_15870.
Step 2: alpha-D-Galactose 1-phosphate => UDP-alpha-D-galactose. UDP-glucose + alpha-D-Galactose 1-phosphate <=> D-Glucose 1-phosphate + UDP-alpha-D-galactose (R00955, EC 2.7.7.12). Catalysed by UDPglucose--hexose-1-phosphate uridylyltransferase: BIW12_05320.

Reaction sequence 6:
Step 1: GDP-mannose => GDP-4-dehydro-6-deoxy-D-mannose. GDP-mannose <=> GDP-4-dehydro-6-deoxy-D-mannose + H2O (R00888, EC 4.2.1.47). Catalysed by GDPmannose 4,6-dehydratase: BIW12_03190, BIW12_03370.
Step 2: GDP-4-dehydro-6-deoxy-D-mannose => GDP-L-fucose. GDP-L-fucose + NADP+ <=> GDP-4-dehydro-6-deoxy-D-mannose + NADPH + H+ (R05692, EC 1.1.1.271). Catalysed by GDP-L-fucose synthase: BIW12_03195, BIW12_03375.

Reaction sequence 7 (genes listed for only part of it):
Step 1: D-Fructose 6-phosphate => D-Glucosamine 6-phosphate. L-Glutamine + D-Fructose 6-phosphate <=> L-Glutamate + D-Glucosamine 6-phosphate (R00768, EC 2.6.1.16). Catalysed by glutamine---fructose-6-phosphate transaminase (isomerizing): BIW12_05495.
Step 2: D-Glucosamine 6-phosphate => alpha-D-Glucosamine 1-phosphate. Reaction R02060. No gene is listed for this step.
Step 3: alpha-D-Glucosamine 1-phosphate => N-Acetyl-alpha-D-glucosamine 1-phosphate. Reaction R05332. No gene is listed for this step.
Step 4: N-Acetyl-alpha-D-glucosamine 1-phosphate => UDP-N-acetyl-alpha-D-glucosamine. Reaction R00416. No gene is listed for this step.
Step 5: UDP-N-acetyl-alpha-D-glucosamine => UDP-N-acetyl-3-(1-carboxyvinyl)-D-glucosamine. Phosphoenolpyruvate + UDP-N-acetyl-alpha-D-glucosamine <=> UDP-N-acetyl-3-(1-carboxyvinyl)-D-glucosamine + Orthophosphate (R00660, EC 2.5.1.7). Catalysed by UDP-N-acetylglucosamine 1-carboxyvinyltransferase: BIW12_01665.
Step 6: UDP-N-acetyl-3-(1-carboxyvinyl)-D-glucosamine => UDP-N-acetylmuramate. UDP-N-acetylmuramate + NAD+ <=> UDP-N-acetyl-3-(1-carboxyvinyl)-D-glucosamine + NADH + H+ (R03191, EC 1.3.1.98). Catalysed by UDP-N-acetylmuramate dehydrogenase: BIW12_11760. Alternatively: UDP-N-acetylmuramate + NADP+ <=> UDP-N-acetyl-3-(1-carboxyvinyl)-D-glucosamine + NADPH + H+ (R03192, EC 1.3.1.98). Catalysed by UDP-N-acetylmuramate dehydrogenase: BIW12_11760.

Further reactions:
  UDP-2-acetamido-2-deoxy-alpha-D-ribo-hex-3-uluronate => UDP-2-acetamido-3-amino-2,3-dideoxy-alpha-D-glucuronate. UDP-2-acetamido-2-deoxy-alpha-D-ribo-hex-3-uluronate + L-Glutamate <=> UDP-2-acetamido-3-amino-2,3-dideoxy-alpha-D-glucuronate + 2-Oxoglutarate (R10141, EC 2.6.1.98). Catalysed by UDP-2-acetamido-2-deoxy-ribo-hexuluronate aminotransferase: BIW12_09330.
  1,6-Anhydro-N-acetyl-beta-muramate => N-Acetylmuramic acid 6-phosphate. ATP + 1,6-Anhydro-N-acetyl-beta-muramate + H2O <=> ADP + N-Acetylmuramic acid 6-phosphate (R12755, EC 2.7.1.170). Catalysed by anhydro-N-acetylmuramic acid kinase: BIW12_03800.
  alpha-D-Glucose 6-phosphate => D-Glucose 1-phosphate. D-Glucose 1-phosphate <=> alpha-D-Glucose 6-phosphate (R00959, EC 5.4.2.2). Catalysed by phosphoglucomutase: BIW12_01540.
  UDP-glucose => UDP-glucuronate. UDP-glucose + H2O + 2 NAD+ <=> UDP-glucuronate + 2 NADH + 2 H+ (R00286, EC 1.1.1.22). Catalysed by UDPglucose 6-dehydrogenase: BIW12_03405.
  myo-Inositol => D-Glucuronate. myo-Inositol + Oxygen <=> D-Glucuronate + H2O (R01184, EC 1.13.99.1). Catalysed by inositol oxygenase: BIW12_10035.
  UDP-glucose <=> UDP-alpha-D-galactose (R00291, EC 5.1.3.2). Catalysed by UDP-glucose 4-epimerase: BIW12_05315.
  D-Glucose 1-phosphate => ADP-glucose. ATP + D-Glucose 1-phosphate <=> Diphosphate + ADP-glucose (R00948, EC 2.7.7.27). Catalysed by glucose-1-phosphate adenylyltransferase: BIW12_13620.
  alpha-D-Glucose 6-phosphate <=> D-Fructose 6-phosphate (R13199, EC 5.3.1.9). Catalysed by glucose-6-phosphate isomerase: BIW12_07370.
  D-Fructose => D-Fructose 6-phosphate. ATP + D-Fructose <=> ADP + D-Fructose 6-phosphate (R00760, EC 2.7.1.4). Catalysed by fructokinase: BIW12_05010, BIW12_09785, BIW12_14655.

Name of this pathway: Biosynthesis of nucleotide sugars - Flavobacterium commune
KEGG pathway fcm01250
Class: Pathway map

Modules complete in this genome:
  CMP-KDO biosynthesis, ribulose-5P => CMP-KDO (M00063)
  UDP-Gal biosynthesis, Gal => UDP-Gal (M00554)
  dTDP-L-Rha biosynthesis, Glc-1P => dTDP-L-Rha (M00793)
  GDP-L-Fuc biosynthesis, GDP-Man => GDP-L-Fuc (M01016)
  UDP-GalNAcA biosynthesis, UDP-GlcNAc => UDP-GalNAcA (M01036)
  GDP-Man biosynthesis, Fru-6P => GDP-Man (M01000)
